A KEGG organism pathway
Organism: Rhizobium sp. K102 (Prokaryotes > Bacteria > Alphaproteobacteria > Rhizobium)
Projected from a reference pathway through KEGG orthologs, so not all of it need apply to this organism.
Only part of this genome's gene assignments is listed here. (part 4 of 4)

Further reactions
  Mercaptopyruvate <=> L-Cysteine. L-Cysteine + 2-Oxoglutarate <=> Mercaptopyruvate + Glutamate (R00896, EC 2.6.1.1). Catalysed by aspartate aminotransferase: MHI61_27915.
  Phosphoenolpyruvate <=> Pyruvate. Nucleoside triphosphate + Pyruvate <=> NDP + Phosphoenolpyruvate (R02320, EC 2.7.1.40). Catalysed by pyruvate kinase: pyk.
  2-Oxoglutarate <=> Succinyl-CoA. 2-Oxoglutarate + CoA + NAD+ <=> Succinyl-CoA + CO2 + NADH + H+ (R08549, EC 1.2.1.105). Catalysed by dihydrolipoyl dehydrogenase: lpdA; 2-oxoglutarate dehydrogenase E2 component (dihydrolipoamide succinyltransferase): odhB.
  D-Glutamate <=> D-Glutamine. D-Glutamine + H2O <=> D-Glutamate + Ammonia (R01579, EC 3.5.1.2). Catalysed by phosphoribosylformylglycinamidine synthase subunit PurQ / glutaminase: purQ.
  Long-chain acyl-[acyl-carrier protein] <=> 5'-Methylthioadenosine. Acyl-[acyl-carrier protein] + S-Adenosyl-L-methionine <=> Acyl-carrier protein + 5'-Methylthioadenosine + N-Acyl-L-homoserine lactone (R08940, EC 2.3.1.184). Catalysed by acyl homoserine lactone synthase: MHI61_03165.
  (S)-3-Hydroxyisobutyrate <=> (S)-Methylmalonate semialdehyde. (S)-3-Hydroxyisobutyrate + NAD+ <=> (S)-Methylmalonate semialdehyde + NADH + H+ (R05066, EC 1.1.1.31). Catalysed by 3-hydroxyisobutyrate dehydrogenase: mmsB (MHI61_06005).
  D-Phenylalanine <=> Phenylpyruvate. D-Phenylalanine + 2-Oxoglutarate <=> Phenylpyruvate + D-Glutamate (R01582, EC 2.6.1.21). Catalysed by D-alanine transaminase: MHI61_13520.
  Itaconate <=> Itaconyl-CoA. ATP + Itaconate + CoA <=> ADP + Orthophosphate + Itaconyl-CoA (R02404, EC 6.2.1.5). Catalysed by succinyl-CoA synthetase alpha subunit: sucD; succinyl-CoA synthetase beta subunit: sucC.
  2-Deoxy-5-keto-D-gluconic acid 6-phosphate <=> 2-Deoxy-5-keto-D-gluconic acid. 2-Deoxy-5-keto-D-gluconic acid + ATP <=> 2-Deoxy-5-keto-D-gluconic acid 6-phosphate + ADP (R05661, EC 2.7.1.92). Catalysed by 5-dehydro-2-deoxygluconokinase: iolC (MHI61_16540).
  GTP <=> GMP. GTP + H2O <=> GMP + Diphosphate (R00426, EC 3.6.1.9). Catalysed by nucleoside triphosphate diphosphatase: mazG.
  GDP <=> GTP. GTP + Pyruvate <=> GDP + Phosphoenolpyruvate (R00430, EC 2.7.1.40). Catalysed by pyruvate kinase: pyk.
  GTP <=> 3',5'-Cyclic GMP. GTP <=> 3',5'-Cyclic GMP + Diphosphate (R00434, EC 4.6.1.1). Catalysed by adenylate cyclase: MHI61_26540.
  Guanine <=> GMP. GMP + Diphosphate <=> Guanine + 5-Phospho-alpha-D-ribose 1-diphosphate (R01229, EC 2.4.2.22, 2.4.2.8). Catalysed by hypoxanthine phosphoribosyltransferase: hpt (MHI61_25610); xanthine phosphoribosyltransferase: gpt (MHI61_14670).
  Xanthine <=> Xanthosine 5'-phosphate. Xanthosine 5'-phosphate + Diphosphate <=> Xanthine + 5-Phospho-alpha-D-ribose 1-diphosphate (R02142, EC 2.4.2.22, 2.4.2.8). Catalysed by hypoxanthine phosphoribosyltransferase: hpt; xanthine phosphoribosyltransferase: gpt.
  Xanthosine 5'-phosphate <=> Xanthosine. Xanthosine 5'-phosphate + H2O <=> Xanthosine + Orthophosphate (R02719, EC 3.1.3.5). Catalysed by 5'/3'-nucleotidase: surE.
  dGTP <=> dGMP. dGTP + H2O <=> dGMP + Diphosphate (R01855, EC 3.6.1.-). Catalysed by XTP/dITP diphosphohydrolase: rdgB (MHI61_21895).
  Deoxyguanosine <=> dGMP. dGMP + H2O <=> Deoxyguanosine + Orthophosphate (R01968, EC 3.1.3.5, 3.1.3.89). Catalysed by 5'/3'-nucleotidase: surE; 5'-nucleotidase: MHI61_16375.
  Tetrahydrofolate <=> 10-Formyltetrahydrofolate. 10-Formyltetrahydrofolate + H2O <=> Formate + Tetrahydrofolate (R00944, EC 3.5.1.10). Catalysed by formyltetrahydrofolate deformylase: purU (MHI61_04660), purU (MHI61_22625).
  Tetrahydrofolate <=> 10-Formyltetrahydrofolate. L-Methionyl-tRNA + 10-Formyltetrahydrofolate <=> Tetrahydrofolate + N-Formylmethionyl-tRNA (R03940, EC 2.1.2.9). Catalysed by methionyl-tRNA formyltransferase: fmt (MHI61_21620).
  Tetrahydrofolate <=> 5,10-Methenyltetrahydrofolate. 5'-Phosphoribosylglycinamide + 5,10-Methenyltetrahydrofolate + H2O <=> 5'-Phosphoribosyl-N-formylglycinamide + Tetrahydrofolate (R04326, EC 2.1.2.2). Catalysed by phosphoribosylglycinamide formyltransferase 1: purN.
  Thiosulfate <=> Sulfite. Thiosulfate + Cyanide ion <=> Sulfite + Thiocyanate (R01931, EC 2.8.1.1). Catalysed by thiosulfate/3-mercaptopyruvate sulfurtransferase: sseA.
  ATP <=> AMP. ATP + H2O <=> AMP + Diphosphate (R00087, EC 3.6.1.9). Catalysed by nucleoside triphosphate diphosphatase: mazG.
  ATP <=> 3',5'-Cyclic AMP. ATP <=> 3',5'-Cyclic AMP + Diphosphate (R00089, EC 4.6.1.1). Catalysed by adenylate cyclase: MHI61_26540.
  dATP <=> dADP. dATP + Pyruvate <=> dADP + Phosphoenolpyruvate (R01138, EC 2.7.1.40). Catalysed by pyruvate kinase: pyk.
  dAMP <=> Deoxyadenosine. dAMP + H2O <=> Deoxyadenosine + Orthophosphate (R02088, EC 3.1.3.5, 3.1.3.89). Catalysed by 5'/3'-nucleotidase: surE; 5'-nucleotidase: MHI61_16375.
  Cob(I)yrinate a,c diamide <=> Adenosyl cobyrinate a,c diamide. Cob(I)yrinate a,c diamide + ATP <=> Adenosyl cobyrinate a,c diamide + Triphosphate (R05220, EC 2.5.1.17). Catalysed by cob(I)alamin adenosyltransferase: cobO.
  IMP <=> Hypoxanthine. IMP + Diphosphate <=> Hypoxanthine + 5-Phospho-alpha-D-ribose 1-diphosphate (R01132, EC 2.4.2.8). Catalysed by hypoxanthine phosphoribosyltransferase: hpt.
  Dimethylallyl diphosphate <=> tRNA containing 6-isopentenyladenosine. Dimethylallyl diphosphate + tRNA adenine <=> Diphosphate + tRNA containing 6-isopentenyladenosine (R01122, EC 2.5.1.75). Catalysed by tRNA dimethylallyltransferase: miaA (MHI61_09435).
  3-Methyl-2-oxobutanoic acid <=> [Dihydrolipoyllysine-residue (2-methylpropanoyl)transferase] S-(2-methylpropanoyl)dihydrolipoyllysine. 3-Methyl-2-oxobutanoic acid + Enzyme N6-(lipoyl)lysine <=> [Dihydrolipoyllysine-residue (2-methylpropanoyl)transferase] S-(2-methylpropanoyl)dihydrolipoyllysine + CO2 (R01701, EC 1.2.4.4). Catalysed by 2-oxoisovalerate dehydrogenase E1 component subunit alpha: MHI61_30820.
  2-Oxobutanoate <=> 2-(alpha-Hydroxypropyl)thiamine diphosphate. 2-Oxobutanoate + Thiamin diphosphate <=> 2-(alpha-Hydroxypropyl)thiamine diphosphate + CO2 (R10996, EC 1.2.4.4). Catalysed by 2-oxoisovalerate dehydrogenase E1 component subunit alpha: MHI61_30820.
  2-(alpha-Hydroxypropyl)thiamine diphosphate <=> Enzyme N6-(S-propyldihydrolipoyl)lysine. 2-(alpha-Hydroxypropyl)thiamine diphosphate + Enzyme N6-(lipoyl)lysine <=> Enzyme N6-(S-propyldihydrolipoyl)lysine + Thiamin diphosphate (R10997, EC 1.2.4.4). Catalysed by 2-oxoisovalerate dehydrogenase E1 component subunit alpha: MHI61_30820.
  (S)-3-Methyl-2-oxopentanoic acid <=> [Dihydrolipoyllysine-residue (2-methylpropanoyl)transferase] S-(2-methylbutanoyl)dihydrolipoyllysine. (S)-3-Methyl-2-oxopentanoic acid + Enzyme N6-(lipoyl)lysine <=> [Dihydrolipoyllysine-residue (2-methylpropanoyl)transferase] S-(2-methylbutanoyl)dihydrolipoyllysine + CO2 (R04225, EC 1.2.4.4). Catalysed by 2-oxoisovalerate dehydrogenase E1 component subunit alpha: MHI61_30820.
  D-Fructose 1-phosphate <=> Glycerone phosphate. D-Fructose 1-phosphate <=> Glycerone phosphate + D-Glyceraldehyde (R02568, EC 4.1.2.13). Catalysed by fructose-bisphosphate aldolase, class II: fba.
  CTP <=> CMP. CTP + H2O <=> CMP + Diphosphate (R00515, EC 3.6.1.9). Catalysed by nucleoside triphosphate diphosphatase: mazG.
  CMP <=> Cytidine. CMP + H2O <=> Cytidine + Orthophosphate (R00511, EC 3.1.3.5). Catalysed by 5'/3'-nucleotidase: surE.
  CDP <=> CMP. ATP + CMP <=> ADP + CDP (R00512, EC 2.7.4.25). Catalysed by CMP/dCMP kinase: cmk (MHI61_23290).
  dUDP <=> dUMP. ATP + dUMP <=> ADP + dUDP (R02098, EC 2.7.4.9). Catalysed by dTMP kinase: tmk.
  D-Lysine <=> 6-Amino-2-oxohexanoate. D-Lysine + 2-Oxo acid <=> 6-Amino-2-oxohexanoate + D-Amino acid (R02851, EC 2.6.1.21). Catalysed by D-alanine transaminase: MHI61_13520.
  N-Acetyl-D-glucosamine <=> N-Acetyl-alpha-D-glucosamine 1-phosphate. N-Acetyl-D-glucosamine + ATP <=> N-Acetyl-alpha-D-glucosamine 1-phosphate + ADP (R08968, EC 2.7.1.162, 2.7.1.-). Catalysed by N-acetylmuramate 1-kinase: tsaE.
  Chitobiose <=> N-Acetyl-D-glucosamine. Chitobiose + H2O <=> 2 N-Acetyl-D-glucosamine (R00022, EC 3.2.1.52). Catalysed by beta-N-acetylhexosaminidase: MHI61_04140.
  UMP <=> UTP. UTP + H2O <=> UMP + Diphosphate (R00662, EC 3.6.1.9). Catalysed by nucleoside triphosphate diphosphatase: mazG.
  UMP <=> Uridine. UMP + H2O <=> Uridine + Orthophosphate (R00963, EC 3.1.3.5). Catalysed by 5'/3'-nucleotidase: surE.
  UMP <=> Uracil. UMP + Diphosphate <=> Uracil + 5-Phospho-alpha-D-ribose 1-diphosphate (R00966, EC 2.4.2.9). Catalysed by uracil phosphoribosyltransferase: upp (MHI61_22765).
  4-Hydroxybenzoate <=> 3,4-Dihydroxybenzoate. 4-Hydroxybenzoate + Oxygen + NADPH + H+ <=> 3,4-Dihydroxybenzoate + NADP+ + H2O (R01298, EC 1.14.13.2). Catalysed by p-hydroxybenzoate 3-monooxygenase: pobA (MHI61_27395).
  Links Ubiquinol and Ubiquinone. 2 Ubiquinol + Oxygen + 8 H+ <=> 2 Ubiquinone + 2 H2O + 8 H+ (R11335, EC 7.1.1.3). Catalysed by cytochrome o ubiquinol oxidase subunit I: cyoB (MHI61_05060).
  Undecaprenyl-diphospho-N-acetylmuramoyl-L-alanyl-D-glutamyl-meso-2,6-diaminopimeloyl-D-alanyl-D-alanine <=> Undecaprenyl-diphospho-N-acetylmuramoyl-(N-acetylglucosamine)-L-alanyl-D-glutamyl-meso-2,6-diaminopimeloyl-D-alanyl-D-alanine. Undecaprenyl-diphospho-N-acetylmuramoyl-L-alanyl-D-glutamyl-meso-2,6-diaminopimeloyl-D-alanyl-D-alanine + UDP-N-acetyl-alpha-D-glucosamine <=> Undecaprenyl-diphospho-N-acetylmuramoyl-(N-acetylglucosamine)-L-alanyl-D-glutamyl-meso-2,6-diaminopimeloyl-D-alanyl-D-alanine + UDP (R05032, EC 2.4.1.227). Catalysed by UDP-N-acetylglucosamine--N-acetylmuramyl-(pentapeptide) pyrophosphoryl-undecaprenol N-acetylglucosamine transferase: murG (MHI61_09150).
  UDP-glucose <=> D-Glucose 1-phosphate. UDP-glucose + H2O <=> UMP + D-Glucose 1-phosphate (R00287, EC 3.6.1.9). Catalysed by nucleoside triphosphate diphosphatase: mazG.
  Sucrose <=> D-Glucose + D-Fructose. Sucrose + H2O <=> D-Fructose + D-Glucose (R00801, EC 3.2.1.20). Catalysed by alpha-glucosidase: MHI61_07925.
  UDP-glucose <=> Cellulose. UDP-glucose + Cellulose <=> UDP + Cellulose (R02889, EC 2.4.1.12). Catalysed by cellulose synthase (UDP-forming): bcsA (MHI61_15755).
  Cellulose <=> Cellodextrin. Cellulose + H2O <=> Cellulose + Cellodextrin (R11307, EC 3.2.1.4). Catalysed by endoglucanase: MHI61_22610.
  Cellodextrin <=> Cellobiose (R11308, EC 3.2.1.4). Catalysed by endoglucanase: MHI61_22610.
  5-Dehydro-4-deoxy-D-glucarate <=> 2,5-Dioxopentanoate. 5-Dehydro-4-deoxy-D-glucarate <=> 2,5-Dioxopentanoate + H2O + CO2 (R02279, EC 4.2.1.41). Catalysed by 5-dehydro-4-deoxyglucarate dehydratase: kdgD (MHI61_13230).
  2,5-Dioxopentanoate <=> 2-Oxoglutarate. 2,5-Dioxopentanoate + NAD+ + H2O <=> 2-Oxoglutarate + NADH + H+ (R11768, EC 1.2.1.-). Catalysed by alpha-ketoglutaric semialdehyde dehydrogenase: MHI61_07575.
  (Indol-3-yl)acetamide <=> 3-Indoleacetonitrile. (Indol-3-yl)acetamide <=> 3-Indoleacetonitrile + H2O (R04020, EC 4.2.1.84). Catalysed by nitrile hydratase subunit beta: nthB (MHI61_09495).
  Nicotinate D-ribonucleotide <=> Nicotinate. Nicotinate D-ribonucleotide + Diphosphate + ADP + Orthophosphate <=> Nicotinate + 5-Phospho-alpha-D-ribose 1-diphosphate + ATP + H2O + H+ (R01724, EC 6.3.4.21). Catalysed by nicotinate phosphoribosyltransferase: pncB (MHI61_22850).
  Nicotinate <=> Nicotinamide. Nicotinamide + H2O <=> Nicotinate + Ammonia (R01268, EC 3.5.1.19). Catalysed by nicotinamidase/pyrazinamidase: pncA (MHI61_09285).
  Nicotinate D-ribonucleotide <=> Deamino-NAD+. Deamino-NAD+ + H2O <=> AMP + Nicotinate D-ribonucleotide (R03004, EC 3.6.1.22, 3.6.1.9). Catalysed by NAD+ diphosphatase: nudC (MHI61_23115); nucleoside triphosphate diphosphatase: mazG.
  Nicotinate D-ribonucleotide <=> Nicotinate D-ribonucleoside. Nicotinate D-ribonucleotide + H2O <=> Nicotinate D-ribonucleoside + Orthophosphate (R03346, EC 3.1.3.5). Catalysed by 5'/3'-nucleotidase: surE.
  NAD+ <=> NADP+. NADPH + NAD+ <=> NADP+ + NADH (R00112, EC 1.6.1.1). Catalysed by NAD(P) transhydrogenase: sthA (MHI61_14205).
  dGDP <=> dGTP. dGTP + Pyruvate <=> dGDP + Phosphoenolpyruvate (R01858, EC 2.7.1.40). Catalysed by pyruvate kinase: pyk.
  dCDP <=> dCMP. ATP + dCMP <=> ADP + dCDP (R01665, EC 2.7.4.25). Catalysed by CMP/dCMP kinase: cmk.
  Links Enzyme N6-(lipoyl)lysine + 4-Methyl-2-oxopentanoate and [Dihydrolipoyllysine-residue (2-methylpropanoyl)transferase] S-(3-methylbutanoyl)dihydrolipoyllysine. 4-Methyl-2-oxopentanoate + Enzyme N6-(lipoyl)lysine <=> [Dihydrolipoyllysine-residue (2-methylpropanoyl)transferase] S-(3-methylbutanoyl)dihydrolipoyllysine + CO2 (R01702, EC 1.2.4.4). Catalysed by 2-oxoisovalerate dehydrogenase E1 component subunit alpha: MHI61_30820.
  L-Alanine <=> D-Alanine (R00401, EC 5.1.1.1). Catalysed by alanine racemase: alr (MHI61_16220), alr (MHI61_28695).
  D-Arginine <=> 5-Guanidino-2-oxopentanoate. D-Arginine + 2-Oxo acid <=> 5-Guanidino-2-oxopentanoate + D-Amino acid (R02924, EC 2.6.1.21). Catalysed by D-alanine transaminase: MHI61_13520.
  Indole <=> L-Tryptophan. L-Serine + Indole <=> L-Tryptophan + H2O (R00674, EC 4.2.1.20). Catalysed by tryptophan synthase alpha chain: trpA.
  Pyridoxamine phosphate <=> Pyridoxamine. ATP + Pyridoxamine <=> ADP + Pyridoxamine phosphate (R02493, EC 2.7.1.35). Catalysed by pyridoxine kinase: pdxY.
  D-Gluconic acid <=> D-Glucono-1,5-lactone. D-Glucono-1,5-lactone + H2O <=> D-Gluconic acid (R01519, EC 3.1.1.17). Catalysed by gluconolactonase: MHI61_31875, MHI61_32515.
  2-Dehydro-3-deoxy-D-gluconate <=> (4S)-4,6-Dihydroxy-2,5-dioxohexanoate. 2-Dehydro-3-deoxy-D-gluconate + NAD+ <=> (4S)-4,6-Dihydroxy-2,5-dioxohexanoate + NADH + H+ (R01542, EC 1.1.1.127). Catalysed by 2-dehydro-3-deoxy-D-gluconate 5-dehydrogenase: kduD (MHI61_04615).
  Thymine <=> Thymidine. Thymidine + Orthophosphate <=> Thymine + 2-Deoxy-D-ribose 1-phosphate (R01570, EC 2.4.2.4). Catalysed by thymidine phosphorylase: deoA (MHI61_22775).
  dTTP <=> dTMP. dTTP + H2O <=> dTMP + Diphosphate (R11323, EC 3.6.1.9). Catalysed by nucleoside triphosphate diphosphatase: mazG.
  Thymidine <=> dTMP. dTMP + H2O <=> Thymidine + Orthophosphate (R01569, EC 3.1.3.5, 3.1.3.89). Catalysed by 5'/3'-nucleotidase: surE; 5'-nucleotidase: MHI61_16375.
  (S)-Ureidoglycine <=> (S)-Ureidoglycolate. (S)-Ureidoglycine + H2O <=> (S)-Ureidoglycolate + Ammonia (R05554, EC 3.5.3.26). Catalysed by (S)-ureidoglycine aminohydrolase: MHI61_04295.
  Urea-1-carboxylate <=> CO2. Urea-1-carboxylate + H2O <=> 2 CO2 + 2 Ammonia (R00005, EC 3.5.1.54). Catalysed by allophanate hydrolase: atzF (MHI61_02410).
  Urea <=> HCO3-. Urea + 2 H2O <=> HCO3- + 2 Ammonia (R13420, EC 3.5.1.5). Catalysed by urease subunit alpha: ureC (MHI61_06855).
  Starch <=> Dextrin. Starch <=> Dextrin + Maltose (R02112, EC 3.2.1.1). Catalysed by maltose alpha-D-glucosyltransferase / alpha-amylase: treS (MHI61_27565).
  Maltodextrin <=> Maltose. Maltodextrin + H2O <=> Maltose (R11262, EC 3.2.1.1). Catalysed by maltose alpha-D-glucosyltransferase / alpha-amylase: treS.
  Maltose <=> D-Glucose. Maltose + H2O <=> 2 D-Glucose (R00028, EC 3.2.1.20). Catalysed by alpha-glucosidase: MHI61_07925.
  Maltose <=> alpha,alpha-Trehalose (R01557, EC 5.4.99.16). Catalysed by maltose alpha-D-glucosyltransferase / alpha-amylase: treS.
  Maltose <=> D-Glucose. Amylose + n D-Glucose <=> n Maltose (R05196, EC 2.4.1.25). Catalysed by 4-alpha-glucanotransferase: malQ.
  Reduced FMN <=> Dimethylbenzimidazole. Reduced FMN + Oxygen <=> Dimethylbenzimidazole + D-Erythrose 4-phosphate + H2O (R09083, EC 1.13.11.79). Catalysed by 5,6-dimethylbenzimidazole synthase: bluB (MHI61_11730).
  2-Hydroxyhepta-2,4-dienedioate <=> 2,4-Dihydroxyhept-2-enedioate. 2-Hydroxyhepta-2,4-dienedioate + H2O <=> 2,4-Dihydroxyhept-2-enedioate (R06897, EC 4.2.1.-). Catalysed by 2-oxo-hept-3-ene-1,7-dioate hydratase: hpaH (MHI61_13845).
  2-Oxohept-3-enedioate <=> 2,4-Dihydroxyhept-2-enedioate. 2-Oxohept-3-enedioate + H2O <=> 2,4-Dihydroxyhept-2-enedioate (R04132, EC 4.2.1.-). Catalysed by 2-oxo-hept-3-ene-1,7-dioate hydratase: hpaH.
  Formaldehyde <=> Formate. Formaldehyde + NAD+ + H2O <=> Formate + NADH + H+ (R00604, EC 1.2.1.46). Catalysed by glutathione-independent formaldehyde dehydrogenase: fdhA (MHI61_31805).
  Formaldehyde <=> S-(Hydroxymethyl)glutathione. Glutathione + Formaldehyde <=> S-(Hydroxymethyl)glutathione (R06982, EC 4.4.1.22). Catalysed by S-(hydroxymethyl)glutathione synthase: gfa (MHI61_28250), gfa (MHI61_29960).
  S-Formylglutathione <=> Formate. S-Formylglutathione + H2O <=> Formate + Glutathione (R00527, EC 3.1.2.12). Catalysed by S-formylglutathione hydrolase: fghA (MHI61_28255), fghA (MHI61_29955).
  Glycerone <=> Glycerone phosphate. Phosphoenolpyruvate + Glycerone <=> Pyruvate + Glycerone phosphate (R01012, EC 2.7.1.121). Catalysed by phosphoenolpyruvate---glycerone phosphotransferase subunit DhaK: dhaK (MHI61_30695); phosphoenolpyruvate---glycerone phosphotransferase subunit DhaL: dhaL (MHI61_30700).
  L-Glutamate 5-semialdehyde <=> L-Glutamate. L-Glutamate 5-semialdehyde + NAD+ + H2O <=> L-Glutamate + NADH + H+ (R00245, EC 1.2.1.88). Catalysed by RHH-type transcriptional regulator, proline utilization regulon repressor / proline dehydrogenase / delta 1-pyrroline-5-carboxylate dehydrogenase: putA.
  3'-Phosphoadenylyl sulfate <=> Adenylyl sulfate. 3'-Phosphoadenylyl sulfate + H2O <=> Adenylyl sulfate + Orthophosphate (R00508, EC 3.1.3.7). Catalysed by 3'(2'), 5'-bisphosphate nucleotidase: cysQ (MHI61_06745).
  Galactitol <=> D-Tagatose. Galactitol + NAD+ <=> D-Tagatose + NADH + H+ (R02928, EC 1.1.1.16). Catalysed by galactitol 2-dehydrogenase / sorbitol dehydrogenase: MHI61_08600.
  N-Acetyl-D-glucosamine 6-phosphate <=> D-Glucosamine 6-phosphate. N-Acetyl-D-glucosamine 6-phosphate + H2O <=> D-Glucosamine 6-phosphate + Acetate (R02059, EC 3.5.1.25). Catalysed by N-acetylglucosamine-6-phosphate deacetylase: nagA (MHI61_24345).
  CDP-diacylglycerol <=> Phosphatidylglycerophosphate. CDP-diacylglycerol + sn-Glycerol 3-phosphate <=> CMP + Phosphatidylglycerophosphate (R01801, EC 2.7.8.5). Catalysed by CDP-diacylglycerol---glycerol-3-phosphate 3-phosphatidyltransferase: pgsA (MHI61_16040).
  D-Glucose 6-phosphate <=> D-Fructose 6-phosphate (R00771, EC 5.3.1.9). Catalysed by glucose-6-phosphate isomerase: pgi.
  D-Ornithine <=> 5-Amino-2-oxopentanoic acid. D-Ornithine + 2-Oxo acid <=> 5-Amino-2-oxopentanoic acid + D-Amino acid (R02459, EC 2.6.1.21). Catalysed by D-alanine transaminase: MHI61_13520.
  Cys-Gly <=> Glycine + L-Cysteine. Cys-Gly + H2O <=> L-Cysteine + Glycine (R00899, EC 3.4.11.2). Catalysed by aminopeptidase N: pepN (MHI61_16775).
  R-S-Cysteinylglycine <=> S-Substituted L-cysteine. R-S-Cysteinylglycine + H2O <=> S-Substituted L-cysteine + Glycine (R04951, EC 3.4.11.2). Catalysed by aminopeptidase N: pepN.
  Glutathione disulfide <=> Glutathione. 2 Glutathione + NADP+ <=> Glutathione disulfide + NADPH + H+ (R00115, EC 1.8.1.7). Catalysed by glutathione reductase (NADPH): gor (MHI61_11675).
  4-Hydroxy-2-oxoglutarate <=> Glyoxylate. 4-Hydroxy-2-oxoglutarate <=> Pyruvate + Glyoxylate (R00470, EC 4.1.3.42). Catalysed by 2-dehydro-3-deoxyphosphogluconate aldolase / (4S)-4-hydroxy-2-oxoglutarate aldolase: MHI61_26370.
  ITP <=> IMP. ITP + H2O <=> IMP + Diphosphate (R00720, EC 3.6.1.66). Catalysed by XTP/dITP diphosphohydrolase: rdgB; nucleoside triphosphate diphosphatase: mazG.
  ITP <=> IDP. ATP + IDP <=> ADP + ITP (R00722, EC 2.7.4.6). Catalysed by nucleoside-diphosphate kinase: ndk.
  D-Sorbitol <=> D-Fructose. D-Sorbitol + NAD+ <=> D-Fructose + NADH + H+ (R00875, EC 1.1.1.14, 1.1.1.-). Catalysed by L-iditol 2-dehydrogenase: MHI61_01960; galactitol 2-dehydrogenase / sorbitol dehydrogenase: MHI61_08600.
  D-Ribose <=> D-Ribose 5-phosphate. ATP + D-Ribose <=> ADP + D-Ribose 5-phosphate (R01051, EC 2.7.1.15). Catalysed by ribokinase: MHI61_13320, MHI61_32495.
  Acyl-[acyl-carrier protein] <=> trans-2,3-Dehydroacyl-[acyl-carrier protein]. Acyl-[acyl-carrier protein] + NADP+ <=> trans-2,3-Dehydroacyl-[acyl-carrier protein] + NADPH + H+ (R01404, EC 1.3.1.10). Catalysed by enoyl-[acyl-carrier protein] reductase I: fabI.
  Cob(I)alamin <=> Cobamide coenzyme. ATP + Cob(I)alamin <=> Triphosphate + Cobamide coenzyme (R01492, EC 2.5.1.17). Catalysed by cob(I)alamin adenosyltransferase: cobO.
  Deoxycytidine <=> dCMP. dCMP + H2O <=> Deoxycytidine + Orthophosphate (R01664, EC 3.1.3.5, 3.1.3.89). Catalysed by 5'/3'-nucleotidase: surE; 5'-nucleotidase: MHI61_16375.
  (R)-S-Lactoylglutathione <=> (R)-Lactate. (R)-S-Lactoylglutathione + H2O <=> Glutathione + (R)-Lactate (R01736, EC 3.1.2.6). Catalysed by hydroxyacylglutathione hydrolase: MHI61_08340.
  O-Acetyl-L-homoserine <=> L-Homoserine. Acetyl-CoA + L-Homoserine <=> CoA + O-Acetyl-L-homoserine (R01776, EC 2.3.1.31). Catalysed by homoserine O-succinyltransferase/O-acetyltransferase: metA.
  D-Glucosamine <=> D-Glucosamine 6-phosphate. ATP + D-Glucosamine <=> ADP + D-Glucosamine 6-phosphate (R01961, EC 2.7.1.8). Catalysed by glucosamine kinase: MHI61_08885.
  Nicotinamide-beta-riboside <=> Nicotinamide D-ribonucleotide. Nicotinamide D-ribonucleotide + H2O <=> Nicotinamide-beta-riboside + Orthophosphate (R02323, EC 3.1.3.5). Catalysed by 5'/3'-nucleotidase: surE.
  Nicotinamide D-ribonucleotide <=> NAD+. NAD+ + H2O <=> AMP + Nicotinamide D-ribonucleotide (R00103, EC 3.6.1.22, 3.6.1.9). Catalysed by NAD+ diphosphatase: nudC; nucleoside triphosphate diphosphatase: mazG.
  L-Rhamnose <=> L-Rhamnulose (R02437, EC 5.3.1.14). Catalysed by L-rhamnose isomerase / sugar isomerase: rhaI (MHI61_04010).
  Deoxyuridine <=> dUMP. dUMP + H2O <=> Deoxyuridine + Orthophosphate (R02102, EC 3.1.3.5, 3.1.3.89). Catalysed by 5'/3'-nucleotidase: surE; 5'-nucleotidase: MHI61_16375.
  Deoxyuridine <=> Uracil. Deoxyuridine + Orthophosphate <=> Uracil + 2-Deoxy-D-ribose 1-phosphate (R02484, EC 2.4.2.4). Catalysed by thymidine phosphorylase: deoA.
  beta-D-Fructose 6-phosphate <=> alpha-D-Glucose 6-phosphate. alpha-D-Glucose 6-phosphate <=> beta-D-Fructose 6-phosphate (R02740, EC 5.3.1.9). Catalysed by glucose-6-phosphate isomerase: pgi.
  2-Deoxy-D-ribose 5-phosphate <=> Deoxyribose. 2-Deoxy-D-ribose 5-phosphate + ADP <=> Deoxyribose + ATP (R02750, EC 2.7.1.15). Catalysed by ribokinase: MHI61_13320, MHI61_32495.
  (3R)-3-Hydroxyacyl-[acyl-carrier protein] <=> trans-2,3-Dehydroacyl-[acyl-carrier protein]. (3R)-3-Hydroxyacyl-[acyl-carrier protein] <=> trans-2,3-Dehydroacyl-[acyl-carrier protein] + H2O (R10208, EC 4.2.1.59). Catalysed by 3-hydroxyacyl-[acyl-carrier protein] dehydratase / trans-2-decenoyl-[acyl-carrier protein] isomerase: fabA.
  UDP-N-acetylmuramoyl-L-alanine <=> UDP-N-acetylmuramoyl-L-alanyl-D-glutamate. ATP + UDP-N-acetylmuramoyl-L-alanine + D-Glutamate <=> ADP + Orthophosphate + UDP-N-acetylmuramoyl-L-alanyl-D-glutamate (R02783, EC 6.3.2.9). Catalysed by UDP-N-acetylmuramoylalanine--D-glutamate ligase: murD (MHI61_09140).
  MurAc(oyl-L-Ala-D-gamma-Glu-L-Lys-D-Ala-D-Ala)-diphospho-undecaprenol <=> Undecaprenyl-diphospho-N-acetylmuramoyl-(N-acetylglucosamine)-L-alanyl-gamma-D-glutamyl-L-lysyl-D-alanyl-D-alanine. MurAc(oyl-L-Ala-D-gamma-Glu-L-Lys-D-Ala-D-Ala)-diphospho-undecaprenol + UDP-N-acetyl-alpha-D-glucosamine <=> Undecaprenyl-diphospho-N-acetylmuramoyl-(N-acetylglucosamine)-L-alanyl-gamma-D-glutamyl-L-lysyl-D-alanyl-D-alanine + UDP (R05662, EC 2.4.1.227). Catalysed by UDP-N-acetylglucosamine--N-acetylmuramyl-(pentapeptide) pyrophosphoryl-undecaprenol N-acetylglucosamine transferase: murG.
  XTP <=> Xanthosine 5'-phosphate. XTP + H2O <=> Xanthosine 5'-phosphate + Diphosphate (R02720, EC 3.6.1.66). Catalysed by XTP/dITP diphosphohydrolase: rdgB.
  Pantetheine <=> Pantetheine 4'-phosphate. ATP + Pantetheine <=> ADP + Pantetheine 4'-phosphate (R02971, EC 2.7.1.33). Catalysed by type I pantothenate kinase: coaA.
  2-Carboxy-2,5-dihydro-5-oxofuran-2-acetate <=> 3-Carboxy-cis,cis-muconate (R03307, EC 5.5.1.2). Catalysed by 3-carboxy-cis,cis-muconate cycloisomerase: MHI61_05205.
  3-Carboxy-cis,cis-muconate <=> 3,4-Dihydroxybenzoate. 3,4-Dihydroxybenzoate + Oxygen <=> 3-Carboxy-cis,cis-muconate (R01631, EC 1.13.11.3). Catalysed by protocatechuate 3,4-dioxygenase, alpha subunit: pcaG (MHI61_05210); protocatechuate 3,4-dioxygenase, beta subunit: pcaH (MHI61_05215).
  3'-AMP <=> Adenosine. 3'-AMP + H2O <=> Adenosine + Orthophosphate (R01562, EC 3.1.3.6). Catalysed by 5'/3'-nucleotidase: surE.
  3'-UMP <=> Uridine. 3'-UMP + H2O <=> Uridine + Orthophosphate (R01877, EC 3.1.3.6). Catalysed by 5'/3'-nucleotidase: surE.
  Carbamate <=> Carbamoyl phosphate. ATP + Carbamate <=> ADP + Carbamoyl phosphate (R01395, EC 6.3.5.5). Catalysed by carbamoyl-phosphate synthase small subunit: carA.
  Glutaminyl-tRNA <=> L-Glutamyl-tRNA(Gln). Glutaminyl-tRNA + L-Glutamate + Orthophosphate + ADP <=> L-Glutamyl-tRNA(Gln) + L-Glutamine + ATP + H2O (R03905, EC 6.3.5.7). Catalysed by aspartyl-tRNA(Asn)/glutamyl-tRNA(Gln) amidotransferase subunit B: gatB (MHI61_14115); aspartyl-tRNA(Asn)/glutamyl-tRNA(Gln) amidotransferase subunit C: gatC (MHI61_14155).
  3'-CMP <=> Cytidine. 3'-CMP + H2O <=> Cytidine + Orthophosphate (R02370, EC 3.1.3.6). Catalysed by 5'/3'-nucleotidase: surE.
  L-Selenocystathionine <=> Selenohomocysteine. L-Selenocystathionine + H2O <=> Selenohomocysteine + Ammonia + Pyruvate (R04941, EC 4.4.1.13). Catalysed by cysteine-S-conjugate beta-lyase: MHI61_10930.
  Selenohomocysteine <=> L-Selenomethionine. Selenohomocysteine + 5-Methyltetrahydropteroyltri-L-glutamate <=> L-Selenomethionine + Tetrahydropteroyltri-L-glutamate (R09365, EC 2.1.1.13). Catalysed by 5-methyltetrahydrofolate--homocysteine methyltransferase: metH.
  Guanosine 3'-phosphate <=> Guanosine. Guanosine 3'-phosphate + H2O <=> Guanosine + Orthophosphate (R02148, EC 3.1.3.6). Catalysed by 5'/3'-nucleotidase: surE.
  cis-2-Chloro-4-carboxymethylenebut-2-en-1,4-olide <=> 2-Chloromaleylacetate. cis-2-Chloro-4-carboxymethylenebut-2-en-1,4-olide + H2O <=> 2-Chloromaleylacetate (R05511, EC 3.1.1.45). Catalysed by carboxymethylenebutenolidase: MHI61_04490.
  4-Fluorocatechol <=> 3-Fluoro-cis,cis-muconate. 4-Fluorocatechol + Oxygen <=> 3-Fluoro-cis,cis-muconate (R08115, EC 1.13.11.1). Catalysed by catechol 1,2-dioxygenase: MHI61_13840.
  4-Fluoromuconolactone <=> 2-Maleylacetate. 4-Fluoromuconolactone + H2O <=> 2-Maleylacetate + Hydrofluoric acid (R08121, EC 3.1.1.45). Catalysed by carboxymethylenebutenolidase: MHI61_04490.
  gamma-L-Glutamyl-L-2-aminobutyrate <=> Ophthalmate. ATP + gamma-L-Glutamyl-L-2-aminobutyrate + Glycine <=> ADP + Orthophosphate + Ophthalmate (R10994, EC 6.3.2.3). Catalysed by glutathione synthase: gshB.
  Acyl-[acyl-carrier protein] <=> Acyl phosphate. Acyl-[acyl-carrier protein] + Orthophosphate <=> Acyl phosphate + Acyl-carrier protein (R12240, EC 2.3.1.274). Catalysed by phosphate acyltransferase: plsX (MHI61_15795).
  Acyl-[acyl-carrier protein] + Malonyl-[acyl-carrier protein] <=> 3-Oxoacyl-[acyl-carrier protein] + CO2 + Acyl-carrier protein (R02768, EC 2.3.1.179). Catalysed by 3-oxoacyl-[acyl-carrier-protein] synthase II: fabF.

Other genes on the map
  ccoO (MHI61_01680): cytochrome c oxidase cbb3-type subunit II [K00405]
  ccoP (MHI61_01670): cytochrome c oxidase cbb3-type subunit III [K00406]
  cydX (MHI61_02475): cytochrome bd-I ubiquinol oxidase subunit X [K00424; EC 7.1.1.7]
  atpA (MHI61_25205): F-type H+/Na+-transporting ATPase subunit alpha [K02111; EC 7.1.2.2, 7.2.2.1]
  atpD (MHI61_25215): F-type H+/Na+-transporting ATPase subunit beta [K02112; EC 7.1.2.2, 7.2.2.1]
  ctaD (MHI61_10355): cytochrome c oxidase subunit I [K02274; EC 7.1.1.9]
  ctaD (MHI61_18855): cytochrome c oxidase subunit I [K02274; EC 7.1.1.9]
  MHI61_10365: heme-copper oxidase subunit III family protein [K02276; EC 7.1.1.9]
  cyoD (MHI61_05050): cytochrome o ubiquinol oxidase subunit IV [K02300]
  mtgA (MHI61_24470): peptidoglycan glycosyltransferase [K03814; EC 2.4.99.28]
  MHI61_11810: D-alanyl-D-alanine carboxypeptidase [K07258; EC 3.4.16.4]

Name of this pathway: Metabolic pathways - Rhizobium sp. K102
KEGG pathway rhik01100

Modules complete in this genome
  Cysteine biosynthesis, serine => cysteine (M00021)
  Shikimate pathway, phosphoenolpyruvate + erythrose-4P => chorismate (M00022)
  Tryptophan biosynthesis, chorismate => tryptophan (M00023)
  C10-C20 isoprenoid biosynthesis, bacteria (M00364)
  Histidine biosynthesis, PRPP => histidine (M00026)
  Adenine ribonucleotide biosynthesis, IMP => ADP,ATP (M00049)
  Cytochrome c oxidase, cbb3-type (M00156)
  Polyamine biosynthesis, arginine => ornithine => putrescine (M00134)
  NADH:quinone oxidoreductase, prokaryotes (M00144)
  Glyoxylate cycle (M00012)
  Glycolysis, core module involving three-carbon compounds (M00002)
  Pentose phosphate pathway, oxidative phase, glucose-6P => ribulose-5P (M00006)
  Pentose phosphate pathway, non-oxidative phase, fructose-6P => ribose-5P (M00007)
  Entner-Doudoroff pathway, glucose-6P => glyceraldehyde-3P + pyruvate (M00008)
  Lysine biosynthesis, succinyl-DAP pathway, aspartate => lysine (M00016)
  Coenzyme A biosynthesis, pantothenate => CoA (M00120)
  C5 isoprenoid biosynthesis, non-mevalonate pathway (M00096)
  Cytochrome c oxidase, prokaryotes (M00155)
  Galactonate degradation, De Ley-Doudoroff pathway, galactonate => glycerate-3P (M00552)
  Betaine biosynthesis, choline => betaine (M00555)
  Assimilatory nitrate reduction, nitrate => ammonia (M00531)
  Trehalose biosynthesis, D-glucose-1P => trehalose (M00565)
  F-type ATPase, prokaryotes and chloroplasts (M00157)
  Leucine biosynthesis, 2-oxoisovalerate => 2-oxoisocaproate (M00432)
  Fatty acid biosynthesis, elongation (M00083)
  CAM (Crassulacean acid metabolism), dark (M00168)
  dTDP-L-Rha biosynthesis, Glc-1P => dTDP-L-Rha (M00793)
  Glycogen biosynthesis, glucose-1P => glycogen/starch (M00854)
  Lipoic acid biosynthesis, plants and bacteria, octanoyl-ACP => dihydrolipoyl-E2/H (M00881)
  Pyrimidine deoxyribonucleotide biosynthesis, UDP => dTTP (M00938)
  Proline degradation, proline => glutamate (M00970)
  UDP-GlcNAc biosynthesis, prokaryotes, Fru-6P => UDP-GlcNAc (M00909)
  Ectoine degradation, ectoine => aspartate (M00919)
  Thiamine salvage pathway, HMP/HET => TMP (M00899)
  UDP-MurNAc biosynthesis, Fru-6P => UDP-MurNAc (M00995)
  PreQ1 biosynthesis, GTP => 7-Aminomethyl-7-deazaguanine (M00988)
  UDP-Xyl/L-Ara biosynthesis, UDP-Glc => UDP-Xyl => UDP-L-Ala (M00997)
